Glycine, serine and threonine metabolism in Fusobacterium necrophorum subsp. funduliforme
Subsystem of 143387.63 (emmamglass/PATHGENN), a genome-scale metabolic model of Fusobacterium necrophorum subsp. funduliforme. It holds 18 reactions and 17 genes.
The model file names no subsystems; reactions are grouped by the subsystem or pathway that their identifiers have in BiGG, VMH, KEGG or MetaCyc, so a group may be only a fragment of its pathway.
Identifiers like fnf:BSQ88_03295 are KEGG genes, often of other species, which seem to stand in for this genome's matching genes.

- ATP + L-Aspartate ⇌ 4-Phospho-L-aspartate + ADP in the cytosol. Aspartate Kinase (EC 2.7.2.4), encoded by fnf:BSQ88_03295.
- NADPH + H+ + 4-Phospho-L-aspartate ⇌ NADP + Phosphate + L-Aspartate4-semialdehyde in the cytosol. Aspartate-Semialdehyde Dehydrogenase (EC 1.2.1.11), encoded by kci:CKCE_0405 or fnf:BSQ88_03290.
- L-Homoserine + NAD ⇌ L-Aspartate4-semialdehyde + NADH + H+ in the cytosol. Homoserine Dehydrogenase (EC 1.1.1.3), encoded by fnf:BSQ88_03300.
- NADP + L-Homoserine ⇌ NADPH + H+ + L-Aspartate4-semialdehyde in the cytosol. Homoserine Dehydrogenase (EC 1.1.1.3), encoded by fnf:BSQ88_03300.
- L-Allothreonine ⇌ Glycine + Acetaldehyde in the cytosol. Rxn0-5234.M.Chlamyexp.L-Allo-Threonine (EC 4.1.2.48, 4.1.2.49, 4.1.2.5), encoded by fnf:BSQ88_06270.
- L-Threonine ⇌ Glycine + Acetaldehyde in the cytosol. Threonine Aldolase (EC 4.1.2.5), encoded by fnf:BSQ88_06270.
- L-Serine + Tetrahydrofolate ⇌ H2O + Glycine + 5-10-Methylenetetrahydrofolate in the cytosol. 5,10-Methylenetetrahydrofolate:glycine hydroxymethyltransferase (EC 2.1.2.1), encoded by fnf:BSQ88_04915.
- phosphoserine + H2O → L-Serine + Phosphate in the cytosol. L-O-Phosphoserine phosphohydrolase (EC 3.1.3.3), encoded by btm:MC28_1254.
- L-Serine → NH3 + Pyruvate in the cytosol. L-Serine Ammonia-Lyase (EC 4.2.1.13, 4.3.1.17, 4.3.1.19), encoded by fnf:BSQ88_07500 or fnf:BSQ88_02470.
- L-Serine + CDP-diacylglycerol ⇌ CMP + H+ + ps_BS in the cytosol. Cdp-Diacylglycerol:L-Serine 3-Phosphatidyltransferase (EC 2.7.8.8), encoded by fnf:BSQ88_05880.
- Dihydrolipolprotein + NAD ⇌ Lipoylprotein + NADH + H+ in the cytosol. dihydrolipoylprotein:NAD+ oxidoreductase (EC 1.8.1.4), encoded by tpe:Tpen_1824.
- ATP + L-Homoserine → O-Phospho-L-homoserine + ADP + H+ in the cytosol. ATP:L-homoserine O-phosphotransferase (EC 2.7.1.39), encoded by fnf:BSQ88_03310.
- H2O + O-Phospho-L-homoserine → Phosphate + L-Threonine in the cytosol. O-Phospho-L-homoserine phospho-lyase (adding water) (EC 4.2.3.1, 4.2.99.2), encoded by fnf:BSQ88_03305.
- L-Threonine → NH3 + 2-Oxobutyrate in the cytosol. L-serine dehydratase (EC 4.3.1.19), encoded by fnf:BSQ88_07500.
- Creatine + H2O → Sarcosine + Urea in the cytosol. Creatine amidinohydrolase (EC 3.5.3.3), encoded by oar:OA238_c34120.
- H2O + O2 + Sarcosine → Formaldehyde + H2O2 + Glycine in the cytosol. SARCOX-RXN (EC 1.5.3.1), encoded by ctc:CTC_02435.
- D-Serine → NH3 + Pyruvate in the cytosol. D-Serine Ammonia-Lyase (EC 4.3.1.18), encoded by fnt:HMPREF0405_01163.
- NAD + 3-Phosphoglycerate ⇌ 3-Phosphonooxypyruvate + NADH + H+ in the cytosol. Phosphoglycerate Dehydrogenase (EC 1.1.1.95), encoded by lmay:DPV73_16030.

Genes: fnf:BSQ88_03295, fnf:BSQ88_06270, btm:MC28_1254, fnf:BSQ88_03300, tpe:Tpen_1824, kci:CKCE_0405, fnf:BSQ88_03290, fnf:BSQ88_07500, fnf:BSQ88_02470, fnf:BSQ88_03310, oar:OA238_c34120, fnt:HMPREF0405_01163, ctc:CTC_02435, fnf:BSQ88_04915, fnf:BSQ88_03305, fnf:BSQ88_05880, lmay:DPV73_16030